One subsystem of KBase model GCF_000260985.3, a genome-scale metabolic model of Methylophaga nitratireducenticrescens: 5 reactions and 1 gene.
The model file names no subsystems; reactions are grouped by the subsystem or pathway that their identifiers have in BiGG, VMH, KEGG or MetaCyc, so a group may be only a fragment of its pathway.

1. (S)-Hydroxydecanoyl-CoA hydro-lyase, EC 4.2.1.17, 4.2.1.74
   (S)-Hydroxydecanoyl-CoA ⇌ H2O + (2E)-Decenoyl-CoA  (cytosol)
   Genes: Q7A_RS03945

2. (S)-3-Hydroxydodecanoyl-CoA hydro-lyase, EC 4.2.1.17, 4.2.1.74
   (S)-3-Hydroxydodecanoyl-CoA ⇌ H2O + (2E)-Dodecenoyl-CoA  (cytosol)
   Genes: Q7A_RS03945

3. (S)-3-Hydroxyhexadecanoyl-CoA hydro-lyase, EC 4.2.1.17, 4.2.1.74
   (S)-3-Hydroxyhexadecanoyl-CoA ⇌ H2O + (2E)-Hexadecenoyl-CoA  (cytosol)
   Genes: Q7A_RS03945

4. (S)-Hydroxyoctanoyl-CoA hydro-lyase, EC 4.2.1.17, 4.2.1.74
   (S)-Hydroxyoctanoyl-CoA ⇌ H2O + (2E)-Octenoyl-CoA  (cytosol)
   Genes: Q7A_RS03945

5. (S)-3-Hydroxytetradecanoyl-CoA hydro-lyase, EC 4.2.1.17, 4.2.1.74
   (S)-3-Hydroxytetradecanoyl-CoA ⇌ H2O + (2E)-Tetradecenoyl-CoA  (cytosol)
   Genes: Q7A_RS03945

Subsystem: Fatty acid elongation